Transport, ABC system in an organism or community that the file does not name
Subsystem of SRR9220193.asm1 (Gibbons-Lab/2021_microbiome_course_data), a genome-scale metabolic model of an organism or community that the file does not name. It holds 6 reactions and 9 genes.
The model file names no subsystems; reactions are grouped by the subsystem or pathway that their identifiers have in BiGG, VMH, KEGG or MetaCyc, so a group may be only a fragment of its pathway.

- 4-Aminobutanoate [periplasm] + ATP [cytosol] + H2O [cytosol] => 4-Aminobutanoate [cytosol] + ADP [cytosol] + H+ [cytosol] + Phosphate [cytosol]. GABA transport via ABC system  periplasm, encoded by k141_7_2.
- 5-Aminopentanoate [periplasm] + ATP [cytosol] + H2O [cytosol] => 5-Aminopentanoate [cytosol] + ADP [cytosol] + H+ [cytosol] + Phosphate [cytosol]. D amino valeric acid transport via ABC system  periplasm, encoded by k141_148_4 and k141_148_5 and k141_148_6 and k141_148_7.
- L-alanine-L-glutamate [periplasm] + ATP [cytosol] + H2O [cytosol] => L-alanine-L-glutamate [cytosol] + ADP [cytosol] + H+ [cytosol] + Phosphate [cytosol]. L Alaninylglutamate  LalaLglu  transport via ABC system  periplasm, encoded by k141_186_34 and k141_186_35 and k141_186_36.
- ATP [cytosol] + H2O [cytosol] + Phenylacetaldehyde [periplasm] => ADP [cytosol] + H+ [cytosol] + Phenylacetaldehyde [cytosol] + Phosphate [cytosol]. Phenylacetaldehyde transport via ABC system  periplasm, encoded by k141_106_49.
- ATP [cytosol] + H2O [cytosol] + Phenethylamine [periplasm] => ADP [cytosol] + H+ [cytosol] + Phenethylamine [cytosol] + Phosphate [cytosol]. Phenyl ethylamine transport via ABC system  periplasm, encoded by k141_106_49.
- ATP [cytosol] + H2O [cytosol] + Urea [periplasm] => ADP [cytosol] + H+ [cytosol] + Phosphate [cytosol] + Urea [cytosol]. Urea transport via ABC system (periplasm), encoded by k141_148_4 and k141_148_6 and k141_148_7. Rhea 32803, 32804; MetaNetX MNXR105155.